PWY-8188 in an organism or community that the file does not name
Subsystem of 180_genome (pavan-kumar-s/community_modelling), a genome-scale metabolic model of an organism or community that the file does not name. It holds 3 reactions and 11 genes.

reaction | equation | compartment | EC | gene rule | PMID
rxn00191_c0: L-Alanine:2-oxoglutarate aminotransferase | 2-Oxoglutarate + L-Alanine ⇌ Pyruvate + L-Glutamate | cytosol | 2.6.1.2 | NODE_1_455616_456815 | -
rxn02123_c0: Lactoyl-CoA hydro-lyase | Lactoyl-CoA → H2O + Acrylyl-CoA | cytosol | 4.2.1.54 | NODE_1_479512_480687 and NODE_1_480729_481853 | -
rxn90029_c0: acryloyl-CoA reductase | NADH + Acrylyl-CoA → NAD + Propionyl-CoA | cytosol | 1.3.1.95 | (NODE_1_1839357_1838275 or NODE_1_491018_492007 or NODE_1_163812_164780) and (NODE_1_1840186_1839389 or NODE_1_490214_491002) and (NODE_1_1841396_1840275 or NODE_1_489042_490163 or NODE_1_161607_162743) | -